AGORA2 Bacillus cereus HuB5 5: genome-scale metabolic model of Bacillus cereus HuB5 5 (version 2.01)
AGORA2 reconstructs the metabolism of human-associated microbes: drafts from KBase/ModelSEED refined with the DEMETER pipeline (Heinken et al. 2023, PMID 36658342).

The model has 2006 reactions, 1847 metabolites and 1823 genes. Metabolites by compartment: cytosol 1662, extracellular space 185.

Subsystems (reactions, genes):
- Glycerophospholipid metabolism: 203, 87
- Exchange/demand reaction: 202, 132
- Transport, extracellular: 193, 246
- Fatty acid synthesis: 127, 34
- Cell wall biosynthesis: 80, 66
- Nucleotide interconversion: 78, 79
- Arginine and proline metabolism: 50, 87
- Valine, leucine, and isoleucine metabolism: 46, 64
- Xenobiotics metabolism: 41, 50
- Methionine and cysteine metabolism: 38, 80
- Glycolysis/gluconeogenesis: 36, 69
- Flavonoid, isoflavonoid, and polyphenol metabolism: 33, 22
- Reactions with no subsystem: 30, 73
- Folate metabolism: 29, 40
- Ubiquinone and other terpenoid-quinone biosynthesis: 26, 17
- Citric acid cycle: 25, 31
- Glycine, serine, alanine, and threonine metabolism: 25, 42
- Starch and sucrose metabolism: 24, 23
- Pyruvate metabolism: 23, 52
- Pentose phosphate pathway: 23, 36
- Pyrimidine catabolism: 21, 31
- Histidine metabolism: 21, 40
- Pyrimidine synthesis: 21, 21
- Biotin metabolism: 20, 15
- Peptide metabolism: 19, 10
- Miscellaneous: 19, 52
- Tryptophan metabolism: 18, 42
- Thiamine metabolism: 18, 27
- NAD metabolism: 18, 30
- Terpenoid backbone biosynthesis: 18, 21
- Phenylalanine metabolism: 18, 40
- Lysine metabolism: 16, 35
- Purine catabolism: 16, 35
- Glutamate metabolism: 16, 31
- Alanine and aspartate metabolism: 16, 40
- Propanoate metabolism: 15, 39
- Pentose and glucuronate interconversions: 15, 27
- Fructose and mannose metabolism: 15, 28
- Butanoate metabolism: 14, 25
- Fatty acid oxidation: 14, 25
- Aminosugar metabolism: 14, 30
- Glyoxylate and dicarboxylate metabolism: 13, 26
- Vitamin B2 metabolism: 13, 16
- CoA synthesis: 12, 15
- Vitamin B12 metabolism: 12, 10
- Sulfur metabolism: 12, 27
- Tyrosine metabolism: 11, 43
- Purine synthesis: 11, 14
- Beta-alanine metabolism: 10, 26
- Urea cycle: 10, 19
- Heme synthesis: 10, 16
- Glutathione metabolism: 9, 15
- Aminobenzoate degradation: 8, 16
- Vitamin B6 metabolism: 8, 10
- Drug metabolism: 8, 9
- Nucleotide sugar metabolism: 7, 13
- Galactose metabolism: 7, 22
- Sphingolipid metabolism: 6, 11
- Nitrogen metabolism: 6, 5
- Plant polysaccharide degradation: 5, 4
- N-glycan degradation: 5, 6
- Ascorbate and aldarate metabolism: 5, 8
- Tetrahydrobiopterin metabolism: 5, 8
- Cholesterol metabolism: 5, 8
- O-glycan degradation: 5, 3
- Unassigned: 5, 10
- Caffeine metabolism: 4, 1
- Steroid metabolism: 4, 5
- Nucleotide salvage pathway: 4, 7
- Phenylpropanoid biosynthesis: 4, 2
- Vitamin A metabolism: 4, 11
- Selenoamino acid metabolism: 4, 20
- Inositol phosphate metabolism: 4, 2
- Benzoate degradation: 3, 3
- Zeatin biosynthesis: 3, 3
- Fluorobenzoate degradation: 3, 1
- Biosynthesis of 12-, 14- and 16-membered macrolides: 3, 2
- Squalene and cholesterol synthesis: 3, 6
- Bile acid metabolism: 3, 23
- Geraniol degradation: 3, 8
- Lipopolysaccharide biosynthesis: 3, 4
- Fatty acid biosynthesis: 3, 2
- Isoquinoline alkaloid biosynthesis: 3, 3
- ROS detoxification: 3, 19
- D-Arginine and D-ornithine metabolism: 2, 2
- Toluene degradation: 2, 3
- Carbon fixation pathways in prokaryotes: 2, 8
- Tropane, piperidine and pyridine alkaloid biosynthesis: 2, 2
- Atrazine degradation: 2, 4
- Oxidative phosphorylation: 2, 6
- Methane metabolism: 2, 1
- tRNA Charging: 2, 3
- Biosynthesis of siderophore group nonribosomal peptides: 2, 16
- Taurine and hypotaurine metabolism: 2, 5
- Histone phosphorylation: 2, 6
- Limonene and pinene degradation: 2, 4
- Naphthalene degradation: 2, 4
- Bile acid synthesis: 2, 10
- Others: 2, 4
- Caprolactam degradation: 1, 1
- Glycine, serine and threonine metabolism: 1, 1
- Phosphonate and phosphinate metabolism: 1, 1
- Indole alkaloid biosynthesis: 1, 2
- C5-branched dibasic acid metabolism: 1, 1
- Nicotine degradation: 1, 1
- Glycosphingolipid metabolism: 1, 3
- Arachidonic acid metabolism: 1, 1
- Primary amine metabolism: 1, 3
- Cyanoamino acid metabolism: 1, 4
- Aminophosphonate metabolism: 1, 2
- Lipoate metabolism: 1, 1
- Carbon fixation in photosynthetic organisms: 1, 1